Taurine and hypotaurine metabolism in Klebsiella pneumoniae KCTC 2242
Subsystem of AGORA2 Klebsiella pneumoniae KCTC 2242, a genome-scale metabolic model of Klebsiella pneumoniae KCTC 2242, version 2.01. It holds 3 reactions and 9 genes.
Reactions are grouped by the subsystem they have in other AGORA2 strains.

1. 3-Sulfoalanine Carboxy-Lyase, EC 4.1.1.15, 4.1.1.29
   L-cysteate(1-) + H+ -> CO2 + Taurine  (cytoplasm)
   Genes: WP_004149805.1

2. L-arginine:taurine amidinotransferase
   L-arginine + Taurine <-> Ornithine + Taurocyamine  (cytoplasm)
   Genes: KPN2242_RS02620 or KPN2242_RS25315 or WP_014599125.1 or WP_004222589.1 or WP_004174884.1 or KPN2242_RS17845 or KPN2242_RS09140

3. Hypotaurine:NAD+ Oxidoreductase
   H2O + Hypotaurine + NAD+ <-> H+ + NADH + Taurine  (cytoplasm)
   Genes: WP_002921271.1

Genes: WP_004149805.1, KPN2242_RS02620, KPN2242_RS25315, WP_014599125.1, WP_004222589.1, WP_004174884.1, KPN2242_RS17845, KPN2242_RS09140, WP_002921271.1